One subsystem of Clostridium difficile 630 (csbl/Jenior_CdifficileGENRE_2021), a genome-scale metabolic model of Clostridioides difficile 630: 5 reactions and 5 genes.
The model file names no subsystems; reactions are grouped by the subsystem or pathway that their identifiers have in BiGG, VMH, KEGG or MetaCyc, so a group may be only a fragment of its pathway.

reaction | equation | compartment | EC | gene rule | PMID
D-erythrose 4-phosphate:NAD+ oxidoreductase | H2O + NAD + D-Erythrose4-phosphate → NADH + 2 H+ + 4-Phosphoerythronate | cytosol | 1.2.1.72 | 272563_._8_._peg_._1855 or 272563_._8_._peg_._3325 | -
ATP:pyridoxal 5'-phosphotransferase | ATP + Pyridoxal → ADP + Pyridoxal phosphate + H+ | cytosol | 2.7.1.35 | 272563_._8_._peg_._1421 or 272563_._8_._peg_._2230 | -
O-Phospho-4-hydroxy-L-threonine phospho-lyase (adding water) | H2O + 4-(Phosphonooxy)-threonine → Phosphate + 4-Hydroxy-L-threonine | cytosol | 4.2.3.1 | 272563_._8_._peg_._2229 | -
ATP:pyridoxine 5'-phosphotransferase | ATP + Pyridoxol → ADP + H+ + Pyridoxine phosphate | cytosol | 2.7.1.-, 2.7.1.35 | 272563_._8_._peg_._1421 or 272563_._8_._peg_._2230 | -
ATP:pyridoxal 5'-phosphotransferase | ATP + PM → ADP + H+ + Pyridoxamine phosphate | cytosol | 2.7.1.35 | 272563_._8_._peg_._1421 or 272563_._8_._peg_._2230 | -

Genes: 272563_._8_._peg_._1855, 272563_._8_._peg_._3325, 272563_._8_._peg_._1421, 272563_._8_._peg_._2230, 272563_._8_._peg_._2229

Subsystem: Vitamin B6 metabolism